AGORA2 Helicobacter pylori NAK7: Reactions with no subsystem
Organism: Helicobacter pylori NAK7
1 reaction.

1. bio1
   0.0030965 10-Formyltetrahydrofolate + 0.0030965 2-Demethylmenaquinone 8 + 0.0030965 5-Methyltetrahydrofolate + 0.0030965 acyl carrier protein + 0.025011 Peptidoglycan polymer (n subunits) + 0.0030965 Adenosylcobalamin + 0.42793 L-alanine + 0.0030965 S-Adenosyl-L-methionine + 0.2467 L-arginine + 0.20083 L-asparagine + 0.20083 L-aspartate + 40.1102 ATP + 0.0030965 calcium(2+) + 0.0030965 Chloride + 0.010648 cardiolipin (tetraoctadecanoyl, n-C18:0) + 0.010648 cardiolipin (14-methyl-hexadecanoyl, anteiso-C17) + 0.010648 cardiolipin (15-methyl-hexadecanoyl, iso-C17) + 0.0030965 CoA + 0.0030965 Co2+ + 0.025011 core oligosaccharide lipid A + 0.084104 CTP + 0.0030965 Cu2+ + 0.076147 L-cysteine + 0.019547 dATP + 0.012497 dCTP + 0.012497 dGTP + DNA replication + 0.02504 dTDP-L-rhamnose + 0.019547 dTTP + 0.0030965 FAD + 0.0030965 Fe2+ + 0.0030965 Fe3+ + 0.21909 L-glutamine + 0.21909 L-glutamate + 0.50987 Glycine + 0.0030965 Reduced glutathione + 0.13541 GTP + 35.5403 H2O + 0.079264 L-histidine + 0.2418 L-isoleucine + 0.0030965 potassium + 0.02504 KDO(2)-lipid IV(A) with laurate + 0.37539 L-leucine + 0.28544 L-lysine + 0.1278 L-methionine + 0.0030965 magnesium + 0.0030965 Mn2+ + 0.0030965 Menaquinone 8 + 0.0030965 NAD+ + 0.0030965 NADP+ + 0.010648 phosphatidylethanolamine (dioctadecanoyl, n-C18:0) + 0.010648 Phosphatidylethanolamine (14-methyl-hexadecanoyl, anteiso-C17) + 0.010648 Phosphatidylethanolamine (15-methyl-hexadecanoyl, iso-C17) + 0.010648 Phosphatidylglycerol (dioctadecanoyl, n-C18:0) + 0.010648 Phosphatidylglycerol (14-methyl-hexadecanoyl, anteiso-C17) + 0.010648 Phosphatidylglycerol (15-methyl-hexadecanoyl, iso-C17) + 0.15452 L-phenylalanine + 0.0030965 Protoheme + 0.18435 L-proline + Protein biosynthesis + 0.0030965 Putrescine + 0.0030965 Pyridoxal 5-phosphate + 0.0030965 Ubiquinone-8 + 0.0030965 Riboflavin + RNA transcription + 0.17946 L-serine + 0.0030965 Siroheme + 0.0030965 sulfate + 0.0030965 Spermidine + 0.0030965 5,6,7,8-Tetrahydrofolate + 0.0030965 Thiamine diphosphate + 0.21107 L-threonine + 0.047202 L-tryptophan + 0.12068 L-tyrosine + 0.025011 Undecaprenyl diphosphate + 0.090832 UTP + 0.35223 L-valine + 0.0030965 Zinc -> 0.025011 Peptidoglycan polymer (n-1 subunits) + 40 ADP + 0.0030965 apoprotein + Produced biomass + 0.0030965 Cobinamide + 0.0030965 5,6-Dimethylbenzimidazole + 40 H+ + 39.9969 phosphate + 0.48461 Diphosphate  (cytoplasm)